One subsystem of Lactobacillus plantarum strain RI-512 (Tjmoutinho/Lactobacillus), a genome-scale metabolic model of Lactiplantibacillus plantarum: 4 reactions and 9 genes.
The model file names no subsystems; reactions are grouped by the subsystem or pathway that their identifiers have in BiGG, VMH, KEGG or MetaCyc, so a group may be only a fragment of its pathway.

- ATP + Glycerol <-> ADP + H+ + Glycerol-3-phosphate in the cytosol. ATP:glycerol 3-phosphotransferase (EC 2.7.1.30), encoded by 1590_._375_._peg_._1571 or 1590_._375_._peg_._1630.
- NAD + Glycerol <-> NADH + H+ + D-Glyceraldehyde in the cytosol. Glycerol:NAD+ oxidoreductase (EC 1.1.1.-, 1.1.1.1, 1.1.1.21), encoded by 1590_._375_._peg_._1770 or 1590_._375_._peg_._1956 or 1590_._375_._peg_._2135 or 1590_._375_._peg_._3028 or 1590_._375_._peg_._393.
- H2O + NAD + D-Glyceraldehyde -> NADH + 2 H+ + Glycerate in the cytosol. D-Glyceraldehyde:NAD+ oxidoreductase (EC 1.2.1.3), encoded by 1590_._375_._peg_._2974.
- NAD + 1,3-Propanediol <-> NADH + H+ + 3-Hydroxypropanal in the cytosol. propane-1,3-diol:NAD+ 1-oxidoreductase (EC 1.1.1.202), encoded by 1590_._375_._peg_._3082 or 1590_._375_._peg_._3082.

Genes: 1590_._375_._peg_._1571, 1590_._375_._peg_._1630, 1590_._375_._peg_._1770, 1590_._375_._peg_._1956, 1590_._375_._peg_._2135, 1590_._375_._peg_._3028, 1590_._375_._peg_._393, 1590_._375_._peg_._3082, 1590_._375_._peg_._2974

Subsystem: Glycerolipid metabolism